Path2Models BMID000000141257: Fatty acid biosynthesis
Organism: Bacillus thuringiensis (strain BMB171)
44 reactions and 29 genes.
The model assigns no subsystems; reactions are grouped by the KEGG pathway of their KEGG reaction, so a group may be only a fragment of its pathway. Arrows are two-way because the pipeline did not curate directions.

1. R07765, EC 1.3.1.93
   H(+) + NADH(2-) + (2E)-Octadecenoyl-[acp] ⇌ Octadecanoyl-[acyl-carrier protein] + NAD(+)  (intracellular)
   Genes: BMB171_C1076

2. Hexadecanoyl-[acyl-carrier protein]:malonyl-CoA C-acyltransferase(decarboxylating, oxoacyl- and enoyl-reducing), EC 1.3.1.9, 2.3.1.86
   H(+) + NADH(2-) + trans-Hexadec-2-enoyl-[acp] ⇌ NAD(+) + palmitoyl-[acyl-carrier protein]  (intracellular)
   Genes: BMB171_C1076

3. R07762, EC 2.3.1.179, 2.3.1.199, 2.3.1.41
   CO(2) + 3-Oxostearoyl-[acp] + holo-[acyl-carrier protein] ⇌ carboxyacetyl-[acyl-carrier protein] + palmitoyl-[acyl-carrier protein]  (intracellular)
   Genes: BMB171_C1035

4. Hexadecanoyl-[acyl-carrier protein:malonyl-CoA C-acyltransferase(decarboxylating, oxoacyl- and enoyl-reducing and thioester-hydrolysing), EC 1.3.1.10, 2.3.1.85
   H(+) + trans-Hexadec-2-enoyl-[acp] + NADPH ⇌ NADP(+) + palmitoyl-[acyl-carrier protein]  (intracellular)
   Genes: BMB171_C1076

5. R07763, EC 1.1.1.100
   H(+) + 3-Oxostearoyl-[acp] + NADPH ⇌ 3-Hydroxyoctadecanoyl-[acp] + NADP(+)  (intracellular)
   Genes: BMB171_C0158 or BMB171_C1745 or BMB171_C3013 or BMB171_C3069 or BMB171_C3230 or BMB171_C3454 or BMB171_C3516 or BMB171_C4264

6. R07764, EC 4.2.1.134
   H2O + (2E)-Octadecenoyl-[acp] ⇌ 3-Hydroxyoctadecanoyl-[acp]  (intracellular)
   Genes: BMB171_C2603 or BMB171_C4879

7. (3R)-3-Hydroxypalmitoyl-[acyl-carrier-protein]:NADP+ oxidoreductase, EC 1.1.1.100, 2.3.1.85, 2.3.1.86
   H(+) + 3-oxopalmitoyl-[acyl-carrier protein] + NADPH ⇌ (3R)-3-Hydroxypalmitoyl-[acyl-carrier protein] + NADP(+)  (intracellular)
   Genes: BMB171_C0158 or BMB171_C1745 or BMB171_C3013 or BMB171_C3069 or BMB171_C3230 or BMB171_C3454 or BMB171_C3516 or BMB171_C4264

8. (3R)-3-Hydroxypalmitoyl-[acyl-carrier-protein] hydro-lyase, EC 2.3.1.85, 2.3.1.86, 4.2.1.59, 4.2.1.61
   H2O + trans-Hexadec-2-enoyl-[acp] ⇌ (3R)-3-Hydroxypalmitoyl-[acyl-carrier protein]  (intracellular)
   Genes: BMB171_C2603 or BMB171_C4879

9. (3R)-3-Hydroxytetradecanoyl-[acyl-carrier-protein]:NADP+ oxidoreductase, EC 1.1.1.100, 2.3.1.85, 2.3.1.86
   H(+) + 3-Oxotetradecanoyl-[acp] + NADPH ⇌ (3R)-3-Hydroxytetradecanoyl-[acyl-carrier protein] + NADP(+)  (intracellular)
   Genes: BMB171_C0158 or BMB171_C1745 or BMB171_C3013 or BMB171_C3069 or BMB171_C3230 or BMB171_C3454 or BMB171_C3516 or BMB171_C4264

10. (3R)-3-Hydroxypalmitoyl-[acyl-carrier-protein] hydro-lyase, EC 2.3.1.85, 2.3.1.86, 4.2.1.59, 4.2.1.61
   H2O + trans-Tetradec-2-enoyl-[acp] ⇌ (3R)-3-Hydroxytetradecanoyl-[acyl-carrier protein]  (intracellular)
   Genes: BMB171_C2603 or BMB171_C4879

11. (3R)-3-Hydroxydodecanoyl-[acyl-carrier-protein]:NADP+ oxidoreductase, EC 1.1.1.100, 2.3.1.85, 2.3.1.86
   H(+) + 3-Oxododecanoyl-[acp] + NADPH ⇌ (R)-3-Hydroxydodecanoyl-[acp] + NADP(+)  (intracellular)
   Genes: BMB171_C0158 or BMB171_C1745 or BMB171_C3013 or BMB171_C3069 or BMB171_C3230 or BMB171_C3454 or BMB171_C3516 or BMB171_C4264

12. (3R)-3-Hydroxybutanoyl-[acyl-carrier-protein] hydro-lyase, EC 2.3.1.85, 2.3.1.86, 4.2.1.58, 4.2.1.59, 4.2.1.60, 4.2.1.61
   H2O + trans-Dodec-2-enoyl-[acp] ⇌ (R)-3-Hydroxydodecanoyl-[acp]  (intracellular)
   Genes: BMB171_C2603 or BMB171_C4879

13. (3R)-3-Hydroxydecanoyl-[acyl-carrier-protein]:NADP+ oxidoreductase, EC 1.1.1.100, 2.3.1.85, 2.3.1.86
   H(+) + 3-Oxodecanoyl-[acp] + NADPH ⇌ (3R)-3-Hydroxydecanoyl-[acyl-carrier protein] + NADP(+)  (intracellular)
   Genes: BMB171_C0158 or BMB171_C1745 or BMB171_C3013 or BMB171_C3069 or BMB171_C3230 or BMB171_C3454 or BMB171_C3516 or BMB171_C4264

14. (3R)-3-Hydroxybutanoyl-[acyl-carrier-protein] hydro-lyase, EC 2.3.1.85, 2.3.1.86, 4.2.1.58, 4.2.1.59, 4.2.1.60, 4.2.1.61
   H2O + trans-Dec-2-enoyl-[acp] ⇌ (3R)-3-Hydroxydecanoyl-[acyl-carrier protein]  (intracellular)
   Genes: BMB171_C2603 or BMB171_C4879

15. (3R)-3-Hydroxyoctanoyl-[acyl-carrier-protein]:NADP+ oxidoreductase, EC 1.1.1.100, 2.3.1.85, 2.3.1.86
   H(+) + 3-Oxooctanoyl-[acp] + NADPH ⇌ (3R)-3-Hydroxyoctanoyl-[acyl-carrier protein] + NADP(+)  (intracellular)
   Genes: BMB171_C0158 or BMB171_C1745 or BMB171_C3013 or BMB171_C3069 or BMB171_C3230 or BMB171_C3454 or BMB171_C3516 or BMB171_C4264

16. (3R)-3-Hydroxybutanoyl-[acyl-carrier-protein] hydro-lyase, EC 2.3.1.85, 2.3.1.86, 4.2.1.58, 4.2.1.59, 4.2.1.61
   H2O + trans-Oct-2-enoyl-[acp] ⇌ (3R)-3-Hydroxyoctanoyl-[acyl-carrier protein]  (intracellular)
   Genes: BMB171_C2603 or BMB171_C4879

17. (3R)-3-Hydroxyhexanoyl-[acyl-carrier-protein]:NADP+ oxidoreductase, EC 1.1.1.100, 2.3.1.85, 2.3.1.86
   H(+) + 3-Oxohexanoyl-[acp] + NADPH ⇌ (R)-3-Hydroxyhexanoyl-[acp] + NADP(+)  (intracellular)
   Genes: BMB171_C0158 or BMB171_C1745 or BMB171_C3013 or BMB171_C3069 or BMB171_C3230 or BMB171_C3454 or BMB171_C3516 or BMB171_C4264

18. (3R)-3-Hydroxybutanoyl-[acyl-carrier-protein] hydro-lyase, EC 2.3.1.85, 2.3.1.86, 4.2.1.58, 4.2.1.59
   H2O + trans-Hex-2-enoyl-[acp] ⇌ (R)-3-Hydroxyhexanoyl-[acp]  (intracellular)
   Genes: BMB171_C2603 or BMB171_C4879

19. (3R)-3-Hydroxybutanoyl-[acyl-carrier protein]:NADP+ oxidoreductase, EC 1.1.1.100, 2.3.1.85, 2.3.1.86
   H(+) + acetoacetyl-[acyl-carrier protein] + NADPH ⇌ NADP(+) + (3R)-3-Hydroxybutanoyl-[acyl-carrier protein]  (intracellular)
   Genes: BMB171_C0158 or BMB171_C1745 or BMB171_C3013 or BMB171_C3069 or BMB171_C3230 or BMB171_C3454 or BMB171_C3516 or BMB171_C4264

20. (3R)-3-Hydroxybutanoyl-[acyl-carrier-protein] hydro-lyase, EC 4.2.1.58, 4.2.1.59
   H2O + But-2-enoyl-[acyl-carrier protein] ⇌ (3R)-3-Hydroxybutanoyl-[acyl-carrier protein]  (intracellular)
   Genes: BMB171_C2603 or BMB171_C4879

21. Tetradecanoyl-[acyl-carrier protein]:malonyl-CoA C-acyltransferase(decarboxylating, oxoacyl- and enoyl-reducing and thioester-hydrolysing), EC 1.3.1.10, 2.3.1.85
   H(+) + trans-Tetradec-2-enoyl-[acp] + NADPH ⇌ NADP(+) + myristoyl-[acyl-carrier protein]  (intracellular)
   Genes: BMB171_C1076

22. Tetradecanoyl-[acyl-carrier protein]:malonyl-[acyl-carrier-protein] C-acyltransferase (decarboxylating), EC 2.3.1.179, 2.3.1.180, 2.3.1.41, 2.3.1.85, 2.3.1.86
   CO(2) + 3-oxopalmitoyl-[acyl-carrier protein] + holo-[acyl-carrier protein] ⇌ carboxyacetyl-[acyl-carrier protein] + myristoyl-[acyl-carrier protein]  (intracellular)
   Genes: BMB171_C1035

23. Acyl-[acyl-carrier-protein]:malonyl-[acyl-carrier-protein] C-acyltransferase (decarboxylating), EC 2.3.1.179, 2.3.1.180, 2.3.1.41, 2.3.1.85, 2.3.1.86
   acetyl-[acyl-carrier protein] + carboxyacetyl-[acyl-carrier protein] ⇌ acetoacetyl-[acyl-carrier protein] + CO(2) + holo-[acyl-carrier protein]  (intracellular)
   Genes: BMB171_C1034 or BMB171_C1626 or BMB171_C1035

24. acetyl-CoA:[acyl-carrier-protein] S-acetyltransferase, EC 2.3.1.179, 2.3.1.180, 2.3.1.38, 2.3.1.41, 2.3.1.85, 2.3.1.86
   CoA + acetyl-[acyl-carrier protein] ⇌ acetyl-CoA(4-) + holo-[acyl-carrier protein]  (intracellular)
   Genes: BMB171_C1034 or BMB171_C1626

25. dodecanoyl-[acyl-carrier-protein]:malonyl-[acyl-carrier-protein] C-acyltransferase (decarboxylating), EC 2.3.1.179, 2.3.1.180, 2.3.1.41, 2.3.1.85, 2.3.1.86
   CO(2) + 3-Oxotetradecanoyl-[acp] + holo-[acyl-carrier protein] ⇌ carboxyacetyl-[acyl-carrier protein] + a dodecanoyl-[acp]  (intracellular)
   Genes: BMB171_C1035

26. Dodecanoyl-[acyl-carrier protein]:malonyl-CoA C-acyltransferase(decarboxylating, oxoacyl- and enoyl-reducing), EC 1.3.1.9, 2.3.1.86
   H(+) + NADH(2-) + trans-Dodec-2-enoyl-[acp] ⇌ a dodecanoyl-[acp] + NAD(+)  (intracellular)
   Genes: BMB171_C1076

27. Dodecanoyl-[acyl-carrier protein]: malonyl-CoA C-acyltransferase(decarboxylating, oxoacyl- and enoyl-reducing and thioester-hydrolysing), EC 1.3.1.10, 2.3.1.85
   H(+) + trans-Dodec-2-enoyl-[acp] + NADPH ⇌ NADP(+) + a dodecanoyl-[acp]  (intracellular)
   Genes: BMB171_C1076

28. Dodecanoyl-[acyl-carrier-protein] hydrolase, EC 3.1.2.14, 3.1.2.21
   H2O + a dodecanoyl-[acp] ⇌ H(+) + laurate + holo-[acyl-carrier protein]  (intracellular)

29. Decanoyl-[acyl-carrier protein]:malonyl-[acyl-carrier-protein] C-acyltransferase (decarboxylating), EC 2.3.1.179, 2.3.1.180, 2.3.1.41, 2.3.1.85, 2.3.1.86
   CO(2) + 3-Oxododecanoyl-[acp] + holo-[acyl-carrier protein] ⇌ decanoyl-[acyl-carrier protein] + carboxyacetyl-[acyl-carrier protein]  (intracellular)
   Genes: BMB171_C1035

30. Decanoyl-[acyl-carrier protein]:malonyl-CoA C-acyltransferase(decarboxylating, oxoacyl- and enoyl-reducing), EC 1.3.1.9, 2.3.1.86
   H(+) + NADH(2-) + trans-Dec-2-enoyl-[acp] ⇌ decanoyl-[acyl-carrier protein] + NAD(+)  (intracellular)
   Genes: BMB171_C1076

31. Decanoyl-[acyl-carrier protein]:malonyl-CoA C-acyltransferase(decarboxylating, oxoacyl- and enoyl-reducing and thioester-hydrolysing), EC 1.3.1.10, 2.3.1.85
   H(+) + trans-Dec-2-enoyl-[acp] + NADPH ⇌ decanoyl-[acyl-carrier protein] + NADP(+)  (intracellular)
   Genes: BMB171_C1076

32. Octanoyl-[acyl-carrier protein]:malonyl-CoA C-acyltransferase(decarboxylating, oxoacyl- and enoyl-reducing and thioester-hydrolysing), EC 1.3.1.10, 2.3.1.85
   H(+) + trans-Oct-2-enoyl-[acp] + NADPH ⇌ NADP(+) + octanoyl-[acyl-carrier protein]  (intracellular)
   Genes: BMB171_C1076

33. Hexanoyl-[acyl-carrier protein]:oxoacyl- and enoyl-reducing and thioester-hydrolysing), EC 1.3.1.10, 2.3.1.85
   H(+) + trans-Hex-2-enoyl-[acp] + NADPH ⇌ Hexanoyl-[acp] + NADP(+)  (intracellular)
   Genes: BMB171_C1076

34. hexanoyl-[acyl-carrier protein]:malonyl-[acyl-carrier-protein] C-acyltransferase (decarboxylating), EC 2.3.1.179, 2.3.1.180, 2.3.1.41, 2.3.1.85, 2.3.1.86
   CO(2) + 3-Oxooctanoyl-[acp] + holo-[acyl-carrier protein] ⇌ carboxyacetyl-[acyl-carrier protein] + Hexanoyl-[acp]  (intracellular)
   Genes: BMB171_C1035

35. Hexanoyl-[acyl-carrier protein]:malonyl-CoA C-acyltransferase(decarboxylating, oxoacyl- and enoyl-reducing), EC 1.3.1.9, 2.3.1.86
   H(+) + NADH(2-) + trans-Hex-2-enoyl-[acp] ⇌ Hexanoyl-[acp] + NAD(+)  (intracellular)
   Genes: BMB171_C1076

36. Tetradecanoyl-[acyl-carrier protein]:malonyl-CoA C-acyltransferase(decarboxylating, oxoacyl- and enoyl-reducing), EC 1.3.1.9, 2.3.1.86
   H(+) + NADH(2-) + trans-Tetradec-2-enoyl-[acp] ⇌ myristoyl-[acyl-carrier protein] + NAD(+)  (intracellular)
   Genes: BMB171_C1076

37. Octanoyl-[acyl-carrier protein]:malonyl-CoA C-acyltransferase(decarboxylating, oxoacyl- and enoyl-reducing), EC 1.3.1.9, 2.3.1.86
   H(+) + NADH(2-) + trans-Oct-2-enoyl-[acp] ⇌ NAD(+) + octanoyl-[acyl-carrier protein]  (intracellular)
   Genes: BMB171_C1076

38. Butyryl-[acyl-carrier protein]:malonyl-CoA C-acyltransferase(decarboxylating, oxoacyl- and enoyl-reducing), EC 1.3.1.9, 2.3.1.86
   H(+) + NADH(2-) + But-2-enoyl-[acyl-carrier protein] ⇌ Butyryl-[acp] + NAD(+)  (intracellular)
   Genes: BMB171_C1076

39. butyryl-[acyl-carrier protein]:malonyl-[acyl-carrier-protein] C-acyltransferase (decarboxylating), EC 2.3.1.179, 2.3.1.180, 2.3.1.41, 2.3.1.85, 2.3.1.86
   CO(2) + 3-Oxohexanoyl-[acp] + holo-[acyl-carrier protein] ⇌ carboxyacetyl-[acyl-carrier protein] + Butyryl-[acp]  (intracellular)
   Genes: BMB171_C1035

40. Butyryl-[acyl-carrier protein]:malonyl-CoA C-acyltransferase(decarboxylating, oxoacyl- and enoyl-reducing and thioester-hydrolysing), EC 1.3.1.10
   H(+) + But-2-enoyl-[acyl-carrier protein] + NADPH ⇌ Butyryl-[acp] + NADP(+)  (intracellular)
   Genes: BMB171_C1076

41. Octanoyl-[acyl-carrier protein]:malonyl-[acyl-carrier-protein] C-acyltransferase (decarboxylating), EC 2.3.1.179, 2.3.1.180, 2.3.1.41, 2.3.1.85, 2.3.1.86
   CO(2) + 3-Oxodecanoyl-[acp] + holo-[acyl-carrier protein] ⇌ carboxyacetyl-[acyl-carrier protein] + octanoyl-[acyl-carrier protein]  (intracellular)
   Genes: BMB171_C1035

42. Malonyl-CoA:[acyl-carrier-protein] S-malonyltransferase, EC 2.3.1.0, 2.3.1.39, 2.3.1.85, 2.3.1.86
   CoA + carboxyacetyl-[acyl-carrier protein] ⇌ malonyl-CoA(5-) + holo-[acyl-carrier protein]  (intracellular)
   Genes: BMB171_C3517

43. Acetyl-CoA:carbon-dioxide ligase (ADP-forming), EC 6.4.1.2
   H(+) + malonyl-CoA(5-) + ADP + phosphate ⇌ acetyl-CoA(4-) + ATP + bicarbonate  (intracellular)
   Genes: BMB171_C2243 or BMB171_C2244 or BMB171_C3844 or BMB171_C3845 or BMB171_C4242 or BMB171_C4243

44. Palmitate:CoA ligase (AMP-forming), EC 6.2.1.12, 6.2.1.3
   diphosphate(3-) + AMP + palmitoyl-CoA ⇌ palmitate + CoA + ATP  (intracellular)
   Genes: BMB171_C0962 or BMB171_C4172 or MetaCyc_GJBQ_880_MONOMER or MetaCyc_GJBQ_1074_MONOMER or MetaCyc_GJBQ_1880_MONOMER or MetaCyc_GJBQ_3218_MONOMER or MetaCyc_GJBQ_3416_MONOMER or MetaCyc_GJBQ_4291_MONOMER